Transport, extracellular in an organism or community that the file does not name (part 2 of 2)
Subsystem of Aliivibrio_sp_A16_bc60_testmultiplegenomes (TheMEMOLab/SalmonMicrobialGenomeAtlas_SMGA), a genome-scale metabolic model of an organism or community that the file does not name. It holds 124 reactions and 202 genes.

63. mannotriose transport via ABC transporter
   ATP [cytosol] + Water [cytosol] + mannotriose (beta-1,4) [extracellular space] -> ADP [cytosol] + proton [cytosol] + mannotriose (beta-1,4) [cytosol] + hydrogenphosphate [cytosol]

64. D-mannose transport via PEP:Pyr PTS
   D-Mannose [extracellular space] + Phosphoenolpyruvate [cytosol] -> D-Mannose 6-phosphate [cytosol] + Pyruvate [cytosol]
   Genes: (Aliivibrio_sp._A16_bc60__testmultiplegenomes.RAST.CDS.3074 or Aliivibrio_sp._A16_bc60__testmultiplegenomes.RAST.CDS.2687) or (Aliivibrio_sp._A16_bc60__testmultiplegenomes.RAST.CDS.4071 or Aliivibrio_sp._A16_bc60__testmultiplegenomes.RAST.CDS.4072) or (Aliivibrio_sp._A16_bc60__testmultiplegenomes.RAST.CDS.4071 or Aliivibrio_sp._A16_bc60__testmultiplegenomes.RAST.CDS.4072) or (Aliivibrio_sp._A16_bc60__testmultiplegenomes.RAST.CDS.4071 or Aliivibrio_sp._A16_bc60__testmultiplegenomes.RAST.CDS.4072)

65. Melibiose transport in via symport, reversible
   proton [extracellular space] + Melibiose [extracellular space] <-> proton [cytosol] + Melibiose [cytosol]
   Genes: Aliivibrio_sp._A16_bc60__testmultiplegenomes.RAST.CDS.2208

66. D-methionine transport via ABC system
   ATP [cytosol] + Water [cytosol] + D-Methionine [extracellular space] -> ADP [cytosol] + proton [cytosol] + D-Methionine [cytosol] + hydrogenphosphate [cytosol]
   Genes: Aliivibrio_sp._A16_bc60__testmultiplegenomes.RAST.CDS.1291 and Aliivibrio_sp._A16_bc60__testmultiplegenomes.RAST.CDS.1292

67. L-methionine S-oxide transport via ABC system
   ATP [cytosol] + Water [cytosol] + L-Methionine Sulfoxide [extracellular space] -> ADP [cytosol] + proton [cytosol] + L-Methionine Sulfoxide [cytosol] + hydrogenphosphate [cytosol]
   Genes: Aliivibrio_sp._A16_bc60__testmultiplegenomes.RAST.CDS.1291 and Aliivibrio_sp._A16_bc60__testmultiplegenomes.RAST.CDS.1292

68. L-methionine R-oxide transport via ABC system
   ATP [cytosol] + Water [cytosol] + L-methionine-R-sulfoxide [extracellular space] -> ADP [cytosol] + proton [cytosol] + L-methionine-R-sulfoxide [cytosol] + hydrogenphosphate [cytosol]
   Genes: Aliivibrio_sp._A16_bc60__testmultiplegenomes.RAST.CDS.1291 and Aliivibrio_sp._A16_bc60__testmultiplegenomes.RAST.CDS.1292

69. L-methionine transport via ABC system
   ATP [cytosol] + Water [cytosol] + L-methionine [extracellular space] -> ADP [cytosol] + proton [cytosol] + L-methionine [cytosol] + hydrogenphosphate [cytosol]
   Genes: (Aliivibrio_sp._A16_bc60__testmultiplegenomes.RAST.CDS.1291 and Aliivibrio_sp._A16_bc60__testmultiplegenomes.RAST.CDS.1292) or Aliivibrio_sp._A16_bc60__testmultiplegenomes.RAST.CDS.1293

70. magnesium transport via ABC system, EC 3.6.3.2
   ATP [cytosol] + Water [cytosol] + magnesium [extracellular space] -> ADP [cytosol] + proton [cytosol] + magnesium [cytosol] + hydrogenphosphate [cytosol]

71. mannitol transport via PEP:Pyr PTS
   D-Mannitol [extracellular space] + Phosphoenolpyruvate [cytosol] -> D-Mannitol 1-phosphate [cytosol] + Pyruvate [cytosol]
   Genes: (Aliivibrio_sp._A16_bc60__testmultiplegenomes.RAST.CDS.3074 or Aliivibrio_sp._A16_bc60__testmultiplegenomes.RAST.CDS.2687) or Aliivibrio_sp._A16_bc60__testmultiplegenomes.RAST.CDS.3154 or (Aliivibrio_sp._A16_bc60__testmultiplegenomes.RAST.CDS.399 or Aliivibrio_sp._A16_bc60__testmultiplegenomes.RAST.CDS.3155) or (Aliivibrio_sp._A16_bc60__testmultiplegenomes.RAST.CDS.3155 or Aliivibrio_sp._A16_bc60__testmultiplegenomes.RAST.CDS.399) or Aliivibrio_sp._A16_bc60__testmultiplegenomes.RAST.CDS.399

72. manganese transport in via proton symport
   proton [extracellular space] + Mn2+ [extracellular space] -> proton [cytosol] + Mn2+ [cytosol]

73. Nicotinic acid transport by proton symport reversible
   proton [cytosol] + Nicotinate [cytosol] <-> proton [extracellular space] + Nicotinate [extracellular space]

74. Sodium Proton Antiporter (H:Na Is 1:1)
   proton [extracellular space] + Sodium [cytosol] <-> proton [cytosol] + Sodium [extracellular space]
   Genes: Aliivibrio_sp._A16_bc60__testmultiplegenomes.RAST.CDS.2094 or Aliivibrio_sp._A16_bc60__testmultiplegenomes.RAST.CDS.2711 or Aliivibrio_sp._A16_bc60__testmultiplegenomes.RAST.CDS.646 or (Aliivibrio_sp._A16_bc60__testmultiplegenomes.RAST.CDS.4080 and Aliivibrio_sp._A16_bc60__testmultiplegenomes.RAST.CDS.1931) or Aliivibrio_sp._A16_bc60__testmultiplegenomes.RAST.CDS.4080 or Aliivibrio_sp._A16_bc60__testmultiplegenomes.RAST.CDS.408 or (Aliivibrio_sp._A16_bc60__testmultiplegenomes.RAST.CDS.1511 or Aliivibrio_sp._A16_bc60__testmultiplegenomes.RAST.CDS.3569) or Aliivibrio_sp._A16_bc60__testmultiplegenomes.RAST.CDS.2609 or Aliivibrio_sp._A16_bc60__testmultiplegenomes.RAST.CDS.2611 or Aliivibrio_sp._A16_bc60__testmultiplegenomes.RAST.CDS.2608 or Aliivibrio_sp._A16_bc60__testmultiplegenomes.RAST.CDS.2610 or Aliivibrio_sp._A16_bc60__testmultiplegenomes.RAST.CDS.2956 or Aliivibrio_sp._A16_bc60__testmultiplegenomes.RAST.CDS.988 or Aliivibrio_sp._A16_bc60__testmultiplegenomes.RAST.CDS.3412

75. Transport of Ammonium ion
   Ammonium [extracellular space] <-> Ammonium [cytosol]

76. NADH:flavorubredoxin oxidoreductase, reversible
   proton + Nicotinamide adenine dinucleotide - reduced + 2 Nitric oxide <-> Water + Nitrous oxide + Nicotinamide adenine dinucleotide  (cytosol)
   Genes: Aliivibrio_sp._A16_bc60__testmultiplegenomes.RAST.CDS.2557

77. nickel transport via ABC system, EC 3.6.3.24
   ATP [cytosol] + Water [cytosol] + nickel [extracellular space] -> ADP [cytosol] + proton [cytosol] + nickel [cytosol] + hydrogenphosphate [cytosol]
   Genes: (Aliivibrio_sp._A16_bc60__testmultiplegenomes.RAST.CDS.1309 or Aliivibrio_sp._A16_bc60__testmultiplegenomes.RAST.CDS.1308) or (Aliivibrio_sp._A16_bc60__testmultiplegenomes.RAST.CDS.2943 or Aliivibrio_sp._A16_bc60__testmultiplegenomes.RAST.CDS.1306) or Aliivibrio_sp._A16_bc60__testmultiplegenomes.RAST.CDS.1285 or Aliivibrio_sp._A16_bc60__testmultiplegenomes.RAST.CDS.1284 or Aliivibrio_sp._A16_bc60__testmultiplegenomes.RAST.CDS.1282 or Aliivibrio_sp._A16_bc60__testmultiplegenomes.RAST.CDS.1283 or (Aliivibrio_sp._A16_bc60__testmultiplegenomes.RAST.CDS.1305 or Aliivibrio_sp._A16_bc60__testmultiplegenomes.RAST.CDS.560 or Aliivibrio_sp._A16_bc60__testmultiplegenomes.RAST.CDS.2944 or Aliivibrio_sp._A16_bc60__testmultiplegenomes.RAST.CDS.561) or Aliivibrio_sp._A16_bc60__testmultiplegenomes.RAST.CDS.1286

78. NMN permease
   NMN [extracellular space] -> NMN [cytosol]
   Genes: Aliivibrio_sp._A16_bc60__testmultiplegenomes.RAST.CDS.1887

79. O2 transport in via diffusion
   O2 [extracellular space] -> O2 [cytosol]

80. Octadecanoate transport via proton symport
   proton [extracellular space] + octadecanoate (n-C18:0) [extracellular space] -> proton [cytosol] + octadecanoate (n-C18:0) [cytosol]
   Genes: Aliivibrio_sp._A16_bc60__testmultiplegenomes.RAST.CDS.4136 or Aliivibrio_sp._A16_bc60__testmultiplegenomes.RAST.CDS.2591 or Aliivibrio_sp._A16_bc60__testmultiplegenomes.RAST.CDS.2592

81. Lead (Pb+2) ABC transporter
   ATP [cytosol] + Water [cytosol] + Lead [cytosol] -> ADP [cytosol] + proton [cytosol] + Lead [extracellular space] + hydrogenphosphate [cytosol]
   Genes: Aliivibrio_sp._A16_bc60__testmultiplegenomes.RAST.CDS.1401 or Aliivibrio_sp._A16_bc60__testmultiplegenomes.RAST.CDS.2246

82. L-phenylalanine reversible transport via proton symport
   proton [extracellular space] + L-phenylalanine [extracellular space] <-> proton [cytosol] + L-phenylalanine [cytosol]

83. phosphate transport via ABC system, EC 3.6.3.27
   ATP [cytosol] + Water [cytosol] + hydrogenphosphate [extracellular space] -> ADP [cytosol] + proton [cytosol] + 2 hydrogenphosphate [cytosol]
   Genes: (Aliivibrio_sp._A16_bc60__testmultiplegenomes.RAST.CDS.42 or Aliivibrio_sp._A16_bc60__testmultiplegenomes.RAST.CDS.2384 or Aliivibrio_sp._A16_bc60__testmultiplegenomes.RAST.CDS.3690) or (Aliivibrio_sp._A16_bc60__testmultiplegenomes.RAST.CDS.41 or Aliivibrio_sp._A16_bc60__testmultiplegenomes.RAST.CDS.2385) or (Aliivibrio_sp._A16_bc60__testmultiplegenomes.RAST.CDS.38 or Aliivibrio_sp._A16_bc60__testmultiplegenomes.RAST.CDS.2387) or Aliivibrio_sp._A16_bc60__testmultiplegenomes.RAST.CDS.4092 or (Aliivibrio_sp._A16_bc60__testmultiplegenomes.RAST.CDS.2386 or Aliivibrio_sp._A16_bc60__testmultiplegenomes.RAST.CDS.40 or Aliivibrio_sp._A16_bc60__testmultiplegenomes.RAST.CDS.39)

84. PIt6b irreversible
   proton [extracellular space] + hydrogenphosphate [extracellular space] -> proton [cytosol] + hydrogenphosphate [cytosol]
   Genes: Aliivibrio_sp._A16_bc60__testmultiplegenomes.RAST.CDS.277

85. PIt7ir
   3 Sodium [extracellular space] + hydrogenphosphate [extracellular space] -> 3 Sodium [cytosol] + hydrogenphosphate [cytosol]
   Genes: Aliivibrio_sp._A16_bc60__testmultiplegenomes.RAST.CDS.1068

86. Pantothenate reversible transport via proton symport
   proton [extracellular space] + (R)-Pantothenate [extracellular space] <-> proton [cytosol] + (R)-Pantothenate [cytosol]

87. Diphosphate export via proton symport
   proton [cytosol] + Diphosphate [cytosol] -> proton [extracellular space] + Diphosphate [extracellular space]
   Genes: Aliivibrio_sp._A16_bc60__testmultiplegenomes.RAST.CDS.277

88. 3-phenylpropionate transport via proton symport, reversible
   proton [extracellular space] + Phenylpropanoate [extracellular space] <-> proton [cytosol] + Phenylpropanoate [cytosol]
   Genes: Aliivibrio_sp._A16_bc60__testmultiplegenomes.RAST.CDS.415

89. L-proline transport via ABC system
   ATP [cytosol] + Water [cytosol] + L-proline [extracellular space] -> ADP [cytosol] + proton [cytosol] + hydrogenphosphate [cytosol] + L-proline [cytosol]
   Genes: Aliivibrio_sp._A16_bc60__testmultiplegenomes.RAST.CDS.3215 or Aliivibrio_sp._A16_bc60__testmultiplegenomes.RAST.CDS.3214 or (Aliivibrio_sp._A16_bc60__testmultiplegenomes.RAST.CDS.3213 or Aliivibrio_sp._A16_bc60__testmultiplegenomes.RAST.CDS.2926)

90. Na+/Proline-L Symporter
   Sodium [extracellular space] + L-proline [extracellular space] -> Sodium [cytosol] + L-proline [cytosol]
   Genes: Aliivibrio_sp._A16_bc60__testmultiplegenomes.RAST.CDS.3435

91. Putrescine-ABC transport, EC 3.6.3.31
   ATP [cytosol] + Water [cytosol] + Putrescine [extracellular space] -> ADP [cytosol] + proton [cytosol] + hydrogenphosphate [cytosol] + Putrescine [cytosol]
   Genes: Aliivibrio_sp._A16_bc60__testmultiplegenomes.RAST.CDS.1990 or (Aliivibrio_sp._A16_bc60__testmultiplegenomes.RAST.CDS.1992 or Aliivibrio_sp._A16_bc60__testmultiplegenomes.RAST.CDS.1991) or (Aliivibrio_sp._A16_bc60__testmultiplegenomes.RAST.CDS.2984 or Aliivibrio_sp._A16_bc60__testmultiplegenomes.RAST.CDS.1988) or Aliivibrio_sp._A16_bc60__testmultiplegenomes.RAST.CDS.1989

92. putrescine transport in via proton symport
   proton [extracellular space] + Putrescine [extracellular space] -> proton [cytosol] + Putrescine [cytosol]
   Genes: Aliivibrio_sp._A16_bc60__testmultiplegenomes.RAST.CDS.2841

93. riboflavin transport in via proton symport reversible
   proton [extracellular space] + Riboflavin [extracellular space] <-> proton [cytosol] + Riboflavin [cytosol]

94. D-ribose transport via ABC system, EC 3.6.3.17
   ATP [cytosol] + Water [cytosol] + D-ribose [extracellular space] -> ADP [cytosol] + proton [cytosol] + hydrogenphosphate [cytosol] + D-ribose [cytosol]
   Genes: Aliivibrio_sp._A16_bc60__testmultiplegenomes.RAST.CDS.2145 or Aliivibrio_sp._A16_bc60__testmultiplegenomes.RAST.CDS.2146 or Aliivibrio_sp._A16_bc60__testmultiplegenomes.RAST.CDS.2143 or Aliivibrio_sp._A16_bc60__testmultiplegenomes.RAST.CDS.2144

95. salicin transport via PEP:Pyr PTS
   Phosphoenolpyruvate [cytosol] + Salicin [extracellular space] -> Pyruvate [cytosol] + Salicin 6-phosphate [cytosol]
   Genes: Aliivibrio_sp._A16_bc60__testmultiplegenomes.RAST.CDS.3074 or Aliivibrio_sp._A16_bc60__testmultiplegenomes.RAST.CDS.2687

96. D sorbitol transport via PEPPyr PTS
   Phosphoenolpyruvate [cytosol] + D-glucitol [extracellular space] -> Pyruvate [cytosol] + D-Sorbitol 6-phosphate [cytosol]
   Genes: Aliivibrio_sp._A16_bc60__testmultiplegenomes.RAST.CDS.3074 or Aliivibrio_sp._A16_bc60__testmultiplegenomes.RAST.CDS.2687

97. L-serine reversible transport via proton symport
   proton [extracellular space] + L-serine [extracellular space] <-> proton [cytosol] + L-serine [cytosol]
   Genes: Aliivibrio_sp._A16_bc60__testmultiplegenomes.RAST.CDS.1806

98. Siroheme transport via ABC system
   ATP [cytosol] + Water [cytosol] + Siroheme [extracellular space] -> ADP [cytosol] + proton [cytosol] + hydrogenphosphate [cytosol] + Siroheme [cytosol]

99. sulfate transport in via proton symport
   proton [extracellular space] + sulfate [extracellular space] <-> proton [cytosol] + sulfate [cytosol]
   Genes: Aliivibrio_sp._A16_bc60__testmultiplegenomes.RAST.CDS.2525 or Aliivibrio_sp._A16_bc60__testmultiplegenomes.RAST.CDS.2953 or Aliivibrio_sp._A16_bc60__testmultiplegenomes.RAST.CDS.2928

100. spermidine transport via ABC system, EC 3.6.3.31
   ATP [cytosol] + Water [cytosol] + Spermidine [extracellular space] -> ADP [cytosol] + proton [cytosol] + hydrogenphosphate [cytosol] + Spermidine [cytosol]
   Genes: Aliivibrio_sp._A16_bc60__testmultiplegenomes.RAST.CDS.1990 or (Aliivibrio_sp._A16_bc60__testmultiplegenomes.RAST.CDS.1991 or Aliivibrio_sp._A16_bc60__testmultiplegenomes.RAST.CDS.1992) or (Aliivibrio_sp._A16_bc60__testmultiplegenomes.RAST.CDS.2984 or Aliivibrio_sp._A16_bc60__testmultiplegenomes.RAST.CDS.1988) or Aliivibrio_sp._A16_bc60__testmultiplegenomes.RAST.CDS.1989

101. Succintate transport via proton symport (3 H)
   3 proton [extracellular space] + Succinate [extracellular space] -> 3 proton [cytosol] + Succinate [cytosol]
   Genes: (Aliivibrio_sp._A16_bc60__testmultiplegenomes.RAST.CDS.80 or Aliivibrio_sp._A16_bc60__testmultiplegenomes.RAST.CDS.1192) or Aliivibrio_sp._A16_bc60__testmultiplegenomes.RAST.CDS.395

102. succinate transport via proton symport
   proton [extracellular space] + Succinate [extracellular space] <-> proton [cytosol] + Succinate [cytosol]

103. sucrose transport via PEP:Pyr PTS
   Phosphoenolpyruvate [cytosol] + Sucrose [extracellular space] -> Pyruvate [cytosol] + Sucrose 6-phosphate [cytosol]
   Genes: Aliivibrio_sp._A16_bc60__testmultiplegenomes.RAST.CDS.2687 or Aliivibrio_sp._A16_bc60__testmultiplegenomes.RAST.CDS.3074

104. sulfate transport via ABC system, EC 3.6.3.25
   ATP [cytosol] + Water [cytosol] + sulfate [extracellular space] -> ADP [cytosol] + proton [cytosol] + hydrogenphosphate [cytosol] + sulfate [cytosol]
   Genes: Aliivibrio_sp._A16_bc60__testmultiplegenomes.RAST.CDS.2684

105. thiamine transport via ABC system
   ATP [cytosol] + Water [cytosol] + Thiamin [extracellular space] -> ADP [cytosol] + proton [cytosol] + hydrogenphosphate [cytosol] + Thiamin [cytosol]
   Genes: (Aliivibrio_sp._A16_bc60__testmultiplegenomes.RAST.CDS.868 or Aliivibrio_sp._A16_bc60__testmultiplegenomes.RAST.CDS.869) and Aliivibrio_sp._A16_bc60__testmultiplegenomes.RAST.CDS.870 and Aliivibrio_sp._A16_bc60__testmultiplegenomes.RAST.CDS.867

106. trehalose transport via PEP:Pyr PTS, EC 2.7.1.69
   Phosphoenolpyruvate [cytosol] + Trehalose [extracellular space] -> Pyruvate [cytosol] + alpha,alpha-Trehalose 6-phosphate [cytosol]
   Genes: Aliivibrio_sp._A16_bc60__testmultiplegenomes.RAST.CDS.3728 or Aliivibrio_sp._A16_bc60__testmultiplegenomes.RAST.CDS.3728 or (Aliivibrio_sp._A16_bc60__testmultiplegenomes.RAST.CDS.3074 or Aliivibrio_sp._A16_bc60__testmultiplegenomes.RAST.CDS.2687)

107. L-tryptophan reversible transport via proton symport
   proton [extracellular space] + L-tryptophan [extracellular space] <-> proton [cytosol] + L-tryptophan [cytosol]

108. Tetradecanoate transport via proton symport
   proton [extracellular space] + tetradecanoate (n-C14:0) [extracellular space] -> proton [cytosol] + tetradecanoate (n-C14:0) [cytosol]
   Genes: Aliivibrio_sp._A16_bc60__testmultiplegenomes.RAST.CDS.2591 or Aliivibrio_sp._A16_bc60__testmultiplegenomes.RAST.CDS.2592 or Aliivibrio_sp._A16_bc60__testmultiplegenomes.RAST.CDS.4136

109. L-tyrosine reversible transport via proton symport
   proton [extracellular space] + L-tyrosine [extracellular space] <-> proton [cytosol] + L-tyrosine [cytosol]
   Genes: Aliivibrio_sp._A16_bc60__testmultiplegenomes.RAST.CDS.1826 or Aliivibrio_sp._A16_bc60__testmultiplegenomes.RAST.CDS.1800 or Aliivibrio_sp._A16_bc60__testmultiplegenomes.RAST.CDS.1801

110. uracil transport in via proton symport
   proton [extracellular space] + uracil [extracellular space] -> proton [cytosol] + uracil [cytosol]
   Genes: Aliivibrio_sp._A16_bc60__testmultiplegenomes.RAST.CDS.2718 or Aliivibrio_sp._A16_bc60__testmultiplegenomes.RAST.CDS.2718

111. L-valine reversible transport via proton symport
   proton [extracellular space] + L-valine [extracellular space] <-> proton [cytosol] + L-valine [cytosol]

112. xanthine transport in via proton symport
   proton [extracellular space] + Xanthine [extracellular space] -> proton [cytosol] + Xanthine [cytosol]
   Genes: Aliivibrio_sp._A16_bc60__testmultiplegenomes.RAST.CDS.720 or Aliivibrio_sp._A16_bc60__testmultiplegenomes.RAST.CDS.720

113. zinc transport via ABC system, EC 3.6.3.5
   ATP [cytosol] + Water [cytosol] + Zinc [extracellular space] -> ADP [cytosol] + proton [cytosol] + hydrogenphosphate [cytosol] + Zinc [cytosol]
   Genes: Aliivibrio_sp._A16_bc60__testmultiplegenomes.RAST.CDS.1448 or Aliivibrio_sp._A16_bc60__testmultiplegenomes.RAST.CDS.1446 or Aliivibrio_sp._A16_bc60__testmultiplegenomes.RAST.CDS.1447

114. Major Facilitator (Mfs) Tcdb:2.A.18.6.3
   L-glutamate [extracellular space] + Sodium [extracellular space] -> L-glutamate [cytosol] + Sodium [cytosol]
   Genes: Aliivibrio_sp._A16_bc60__testmultiplegenomes.RAST.CDS.1250 or (Aliivibrio_sp._A16_bc60__testmultiplegenomes.RAST.CDS.3740 or Aliivibrio_sp._A16_bc60__testmultiplegenomes.RAST.CDS.3681 or Aliivibrio_sp._A16_bc60__testmultiplegenomes.RAST.CDS.1790 or Aliivibrio_sp._A16_bc60__testmultiplegenomes.RAST.CDS.3040 or Aliivibrio_sp._A16_bc60__testmultiplegenomes.RAST.CDS.3680 or Aliivibrio_sp._A16_bc60__testmultiplegenomes.RAST.CDS.1658)

115. Lysine/Cadaverine antiporter
   1,5-Diaminopentane [cytosol] + proton [extracellular space] + L-lysine [extracellular space] <-> 1,5-Diaminopentane [extracellular space] + proton [cytosol] + L-lysine [cytosol]
   Genes: Aliivibrio_sp._A16_bc60__testmultiplegenomes.RAST.CDS.72

116. L-lysine transport out via proton antiport reversible
   proton [extracellular space] + L-lysine [cytosol] <-> proton [cytosol] + L-lysine [extracellular space]
   Genes: Aliivibrio_sp._A16_bc60__testmultiplegenomes.RAST.CDS.2993 or Aliivibrio_sp._A16_bc60__testmultiplegenomes.RAST.CDS.3316 or Aliivibrio_sp._A16_bc60__testmultiplegenomes.RAST.CDS.2157 or Aliivibrio_sp._A16_bc60__testmultiplegenomes.RAST.CDS.3971 or Aliivibrio_sp._A16_bc60__testmultiplegenomes.RAST.CDS.3490 or Aliivibrio_sp._A16_bc60__testmultiplegenomes.RAST.CDS.1708

117. L-lysine transport via ABC system, EC 3.6.3.21
   ATP [cytosol] + Water [cytosol] + L-lysine [extracellular space] -> ADP [cytosol] + proton [cytosol] + L-lysine [cytosol] + hydrogenphosphate [cytosol]
   Genes: Aliivibrio_sp._A16_bc60__testmultiplegenomes.RAST.CDS.2359 or Aliivibrio_sp._A16_bc60__testmultiplegenomes.RAST.CDS.2357

118. Copper transport via ABC system, EC 3.6.3.4
   ATP [cytosol] + Cu2+ [extracellular space] + Water [cytosol] -> ADP [cytosol] + Cu2+ [cytosol] + proton [cytosol] + hydrogenphosphate [cytosol]
   Genes: Aliivibrio_sp._A16_bc60__testmultiplegenomes.RAST.CDS.1977 or Aliivibrio_sp._A16_bc60__testmultiplegenomes.RAST.CDS.1401 or Aliivibrio_sp._A16_bc60__testmultiplegenomes.RAST.CDS.2246 or Aliivibrio_sp._A16_bc60__testmultiplegenomes.RAST.CDS.1978

119. Copper export via ATPase, EC 3.6.3, 3.6.3.4
   ATP [cytosol] + Cu2+ [cytosol] + Water [cytosol] -> ADP [cytosol] + Cu2+ [extracellular space] + proton [cytosol] + hydrogenphosphate [cytosol]
   Genes: Aliivibrio_sp._A16_bc60__testmultiplegenomes.RAST.CDS.1978 or Aliivibrio_sp._A16_bc60__testmultiplegenomes.RAST.CDS.1401 or Aliivibrio_sp._A16_bc60__testmultiplegenomes.RAST.CDS.2246 or Aliivibrio_sp._A16_bc60__testmultiplegenomes.RAST.CDS.1977

120. formate transport in via proton symport
   Formate [extracellular space] + proton [extracellular space] <-> Formate [cytosol] + proton [cytosol]
   Genes: Aliivibrio_sp._A16_bc60__testmultiplegenomes.RAST.CDS.2361

121. OxalateFormate antiporter
   Formate [cytosol] + oxalate(2-) [extracellular space] <-> Formate [extracellular space] + oxalate(2-) [cytosol]
   Genes: Aliivibrio_sp._A16_bc60__testmultiplegenomes.RAST.CDS.3653

122. potassium transport via uniport reversible (facilitated diffusion)
   potassium [extracellular space] <-> potassium [cytosol]

123. potassium proton antiporter irreversible
   proton [extracellular space] + potassium [cytosol] -> proton [cytosol] + potassium [extracellular space]
   Genes: Aliivibrio_sp._A16_bc60__testmultiplegenomes.RAST.CDS.822

124. potassium irreversible transport  via proton symport
   proton [extracellular space] + potassium [extracellular space] -> proton [cytosol] + potassium [cytosol]
   Genes: Aliivibrio_sp._A16_bc60__testmultiplegenomes.RAST.CDS.585 or (Aliivibrio_sp._A16_bc60__testmultiplegenomes.RAST.CDS.586 or Aliivibrio_sp._A16_bc60__testmultiplegenomes.RAST.CDS.641)